Streptomycin biosynthesis in Plasmodium falciparum 3D7
Subsystem of Plasmodium falciparum 3D7_GCF_000002765.6.seed (wupeng1998/PEAR), a genome-scale metabolic model of Plasmodium falciparum 3D7. It holds 4 reactions and 1 gene.
The model file names no subsystems; reactions are grouped by the subsystem or pathway that their identifiers have in BiGG, VMH, KEGG or MetaCyc, so a group may be only a fragment of its pathway.

- Glucose-1-phosphate + TTP → PPi + dTDPglucose in the cytosol. dTTP:alpha-D-glucose-1-phosphate thymidylyltransferase (EC 2.7.7.24), encoded by XP_001348376.1.
- dTDPglucose → H2O + dTDP-4-oxo-6-deoxy-D-glucose in the cytosol. dTDPglucose 4,6-hydro-lyase (EC 4.2.1.46), no gene assigned.
- dTDP-4-oxo-6-deoxy-D-glucose → dTDP-4-oxo-L-rhamnose in the cytosol. dTDP-4-dehydro-6-deoxy-D-glucose 3,5-epimerase (EC 5.1.3.13), no gene assigned.
- NADPH + H+ + dTDP-4-oxo-L-rhamnose → NADP + dTDP-rhamnose in the cytosol. dTDP-6-deoxy-L-mannose:NADP+ 4-oxidoreductase (EC 1.1.1.133), no gene assigned.